# Cardiolipin Biosynthesis CL(i-12:0/a-25:0/i-12:0/i-19:0)[rac] (SMP0550779)

Organism: Bos taurus
Category: Metabolite Pathway / Metabolic
Propagated by homology from SMP0371774

## Description
Cardiolipin (CL) is an important component of the inner mitochondrial membrane where it constitutes about 20% of the total lipid composition. It is essential for the optimal function of numerous enzymes that are involved in mitochondrial energy metabolism (Wikipedia). Cardiolipin biosynthesis occurs mainly in the mitochondria, but there also exists an alternative synthesis route for CDP-diacylglycerol that takes place in the endoplasmic reticulum. This second route may supplement this pathway. All membrane-localized enzymes are coloured dark green in the image. First, dihydroxyacetone phosphate (or glycerone phosphate) from glycolysis is used by the cytosolic enzyme glycerol-3-phosphate dehydrogenase [NAD(+)] to synthesize sn-glycerol 3-phosphate. Second, the mitochondrial outer membrane enzyme glycerol-3-phosphate acyltransferase esterifies an acyl-group to the sn-1 position of sn-glycerol 3-phosphate to form 1-acyl-sn-glycerol 3-phosphate (lysophosphatidic acid or LPA). Third, the enzyme 1-acyl-sn-glycerol-3-phosphate acyltransferase converts LPA into phosphatidic acid (PA or 1,2-diacyl-sn-glycerol 3-phosphate) by esterifying an acyl-group to the sn-2 position of the glycerol backbone. PA is then transferred to the inner mitochondrial membrane to continue cardiolipin synthesis. Fourth, magnesium-dependent phosphatidate cytidylyltransferase catalyzes the conversion of PA into CDP-diacylglycerol. Fifth, CDP-diacylglycerol--glycerol-3-phosphate 3-phosphatidyltransferase synthesizes phosphatidylglycerophosphate (PGP). Sixth, phosphatidylglycerophosphatase and protein-tyrosine phosphatase dephosphorylates PGP to form phosphatidylglycerol (PG). Last, cardiolipin synthase catalyzes the synthesis of cardiolipin by transferring a phosphatidyl group from a second CDP-diacylglycerol to PG. It requires a divalent metal cation cofactor.

## Proteins
Glycerol-3-phosphate dehydrogenase [NAD(+)], cytoplasmic (GPD1, Q5EA88); Glycerol-3-phosphate dehydrogenase [NAD(+)], cytoplasmic (GPD1, Q2HJE6); Phosphatidate cytidylyltransferase 2 (CDS2, A0JNC1); CDP-diacylglycerol--glycerol-3-phosphate 3-phosphatidyltransferase, mitochondrial (PGS1, Q2KJ28); Glycerol-3-phosphate acyltransferase; 1-Acyl-sn-glycerol-3-phosphate acyltransferase epsilon; Phosphatidylglycerophosphatase and protein-tyrosine phosphatase 1; Cardiolipin synthase

## Genes in the diagram
GPAM, AGPAT4, PTPMT1, CRLS1

## Metabolites
Anteisopentacosanoyl-CoA; CDP-DG(i-12:0/a-25:0); CDP-DG(i-12:0/i-19:0); Coenzyme A; Cytidine monophosphate; Cytidine triphosphate; Dihydroxyacetone phosphate; Glycerol 3-phosphate; Hydrogen Ion; Isododecanoyl-CoA; LysoPA(i-12:0/0:0); NAD; NADH; PA(i-12:0/a-25:0); PG(16:0/16:0); PGP(i-12:0/a-25:0); Phosphate; Pyrophosphate; Water

## Reactions among these elements
1. Dihydroxyacetone phosphate + NADH => Glycerol 3-phosphate + NAD; catalyst: Glycerol-3-phosphate dehydrogenase [NAD(+)], cytoplasmic (GPD1)
2. Isododecanoyl-CoA + Glycerol 3-phosphate => Coenzyme A + LysoPA(i-12:0/0:0); catalyst: Glycerol-3-phosphate acyltransferase
3. LysoPA(i-12:0/0:0) + Anteisopentacosanoyl-CoA => PA(i-12:0/a-25:0) + Coenzyme A; catalyst: 1-Acyl-sn-glycerol-3-phosphate acyltransferase epsilon
4. Cytidine triphosphate + PA(i-12:0/a-25:0) => Pyrophosphate + CDP-DG(i-12:0/a-25:0); catalyst: Phosphatidate cytidylyltransferase 2
5. CDP-DG(i-12:0/a-25:0) + Glycerol 3-phosphate => PGP(i-12:0/a-25:0) + Cytidine monophosphate; catalyst: CDP-diacylglycerol--glycerol-3-phosphate 3-phosphatidyltransferase, mitochondrial

## References
PMID 16305752, PMID 16276094, PMID 19393038